Butanoate metabolism - Treponema paraluiscuniculi L2
KEGG pathway tpaa00650
Organism: Treponema paraluiscuniculi L2 (Prokaryotes > Bacteria > Spirochaetota > Treponema)
Derived from the reference map by orthology, which does not show that the pathway is active here.
Only part of this genome's gene assignments is listed here.
Class: Metabolism > Carbohydrate metabolism

Reactions
* Pyruvate => Acetyl-CoA. 2 Reduced ferredoxin + Acetyl-CoA + CO2 + 2 H+ <=> 2 Oxidized ferredoxin + Pyruvate + CoA (R01196, EC 1.2.7.1). Catalysed by pyruvate-ferredoxin/flavodoxin oxidoreductase: TPLL2_0939.
* Glutaconyl-1-CoA => Crotonoyl-CoA. Glutaconyl-1-CoA <=> Crotonoyl-CoA + CO2 (R03028, EC 1.3.8.6, 7.2.4.5). Catalysed by carboxybiotin decarboxylase: oadB (TPLL2_0057).
